D-Amino acid metabolism - Propionibacterium freudenreichii subsp. freudenreichii DSM 20271
KEGG pathway pfre00470
Organism: Propionibacterium freudenreichii subsp. freudenreichii DSM 20271 (Prokaryotes > Bacteria > Actinomycetota > Propionibacterium)
The steps and any description are KEGG's general ones. This genome's genes are matched to them by orthology.
Class: Metabolism > Metabolism of other amino acids

Reactions
  L-Alanine <=> D-Alanine (R00401, EC 5.1.1.1). Catalysed by alanine racemase: RM25_0121.
  D-Alanine => D-Alanyl-D-alanine. ATP + 2 D-Alanine <=> ADP + Orthophosphate + D-Alanyl-D-alanine (R01150, EC 6.3.2.4). Catalysed by D-alanine-D-alanine ligase: RM25_0870.
  L-Aspartate <=> D-Aspartate (R00491, EC 5.1.1.13). Catalysed by aspartate racemase: RM25_1552.
  D-Glutamine => D-Glutamate. D-Glutamine + H2O <=> D-Glutamate + Ammonia (R01579, EC 3.5.1.2). Catalysed by phosphoribosylformylglycinamidine synthase subunit PurQ / glutaminase: RM25_0381.
  D-Glutamate => UDP-N-acetylmuramoyl-L-alanyl-D-glutamate. ATP + UDP-N-acetylmuramoyl-L-alanine + D-Glutamate <=> ADP + Orthophosphate + UDP-N-acetylmuramoyl-L-alanyl-D-glutamate (R02783, EC 6.3.2.9). Catalysed by UDP-N-acetylmuramoylalanine--D-glutamate ligase: RM25_1471.
  L-Glutamate <=> D-Glutamate (R00260, EC 5.1.1.3). Catalysed by glutamate racemase: RM25_0725.
  D-Phenylalanine => Phenylpyruvate. D-Phenylalanine + H2O + Quinone <=> Phenylpyruvate + Ammonia + Hydroquinone (R01374, EC 1.4.5.1). Catalysed by D-amino-acid dehydrogenase: RM25_2065.
  LL-2,6-Diaminoheptanedioate <=> meso-2,6-Diaminoheptanedioate (R02735, EC 5.1.1.7). Catalysed by diaminopimelate epimerase: RM25_0888.
  meso-2,6-Diaminoheptanedioate => L-Lysine. meso-2,6-Diaminoheptanedioate <=> L-Lysine + CO2 (R00451, EC 4.1.1.20). Catalysed by diaminopimelate decarboxylase: RM25_2298, RM25_1145.
